Degradation of aromatic compounds - Streptococcus nasisuis ZY1909104
KEGG pathway snas01220
Organism: Streptococcus nasisuis ZY1909104
Projected from a reference pathway through KEGG orthologs, so not all of it need apply to this organism.
Only part of this genome's gene assignments is listed here.
Class: Pathway map

Microorganisms are known to be capable of degrading diverse chemical substances including man-made chemicals in the environment that are mostly aromatic compounds. This diagram illustrates combination patterns of reaction modules for biodegradation of aromatic compounds, consisting of three main types of ring dihydroxylation modules, followed by meta- or ortho-cleavage modules, together with an optional preprocessing module for converting methyl group to carboxyl group on the aromatic ring.

Reactions:
- Acetaldehyde => Acetyl-CoA. Acetaldehyde + CoA + NAD+ <=> Acetyl-CoA + NADH + H+ (R00228, EC 1.2.1.10). Catalysed by acetaldehyde dehydrogenase / alcohol dehydrogenase: adhE (AB1F57_02475).
- 1-Hydroxymethylnaphthalene => 1-Naphthaldehyde. 1-Hydroxymethylnaphthalene + NAD+ <=> 1-Naphthaldehyde + NADH + H+ (R06917, EC 1.1.1.1). Catalysed by acetaldehyde dehydrogenase / alcohol dehydrogenase: adhE.
- (2-Naphthyl)methanol => 2-Naphthaldehyde. (2-Naphthyl)methanol + NAD+ <=> 2-Naphthaldehyde + NADH + H+ (R06927, EC 1.1.1.1). Catalysed by acetaldehyde dehydrogenase / alcohol dehydrogenase: adhE.
